One subsystem of 1798542.0 (lanl/friendlyNets), a genome-scale metabolic model of Candidatus Kerfeldbacteria bacterium RIFCSPHIGHO2_12_FULL_48_17: 33 reactions and 9 genes.
The model file names no subsystems; reactions are grouped by the subsystem or pathway that their identifiers have in BiGG, VMH, KEGG or MetaCyc, so a group may be only a fragment of its pathway.

1. ATP:2'-deoxy-5-hydroxymethylcytidine-5'-diphosphate phosphotransferase, EC 2.7.4.6
   2'-Deoxy-5-hydroxymethylcytidine-5'-diphosphate + ATP => 2'-Deoxy-5-hydroxymethylcytidine-5'-triphosphate + ADP  (cytosol)
   Genes: OGY84448.1

2. dATP:uridine 5'-phosphotransferase, EC 2.7.1.48
   dATP + Uridine <=> UMP + dADP + H+  (cytosol)
   Genes: OGY82643.1

3. dGTP:uridine 5'-phosphotransferase, EC 2.7.1.48
   dGTP + Uridine <=> H+ + UMP + dGDP  (cytosol)
   Genes: OGY82643.1

4. ATP:UMP phosphotransferase, EC 2.7.4.14, 2.7.4.22, 2.7.4.4
   ATP + H+ + UMP <=> ADP + UDP  (cytosol)
   Genes: OGY83737.1

5. dCTP:uridine 5'-phosphotransferase, EC 2.7.1.48
   Uridine + dCTP <=> H+ + UMP + dCDP  (cytosol)
   Genes: OGY82643.1

6. dUTP:uridine 5'-phosphotransferase, EC 2.7.1.48
   Uridine + dUTP <=> H+ + UMP + dUDP  (cytosol)
   Genes: OGY82643.1

7. ITP:uridine 5'-phosphotransferase, EC 2.7.1.48
   ITP + Uridine <=> H+ + IDP + UMP  (cytosol)
   Genes: OGY82643.1

8. ITP:cytidine 5'-phosphotransferase, EC 2.7.1.48
   ITP + Cytidine <=> IDP + CMP + H+  (cytosol)
   Genes: OGY82643.1

9. dUTP:cytidine 5'-phosphotransferase, EC 2.7.1.48
   dUTP + Cytidine <=> dUDP + CMP + H+  (cytosol)
   Genes: OGY82643.1

10. ATP:dUDP phosphotransferase, EC 2.7.4.6
   ATP + dUDP <=> ADP + dUTP  (cytosol)
   Genes: OGY84448.1

11. dUTP nucleotidohydrolase, EC 3.6.1.19, 3.6.1.23
   H2O + dUTP => dUMP + PPi + 2 H+  (cytosol)
   Genes: OGY81655.1

12. 5,10-Methylenetetrahydrofolate:dUMP C-methyltransferase, EC 2.1.1.45
   5-10-Methylenetetrahydrofolate + dUMP => dTMP + Dihydrofolate  (cytosol)
   Genes: OGY83258.1

13. ATP:dCDP phosphotransferase, EC 2.7.4.6
   ATP + dCDP <=> ADP + dCTP  (cytosol)
   Genes: OGY84448.1

14. dCTP:cytidine 5'-phosphotransferase, EC 2.7.1.48
   Cytidine + dCTP <=> CMP + H+ + dCDP  (cytosol)
   Genes: OGY82643.1

15. dGTP:cytidine 5'-phosphotransferase, EC 2.7.1.48
   dGTP + Cytidine <=> CMP + H+ + dGDP  (cytosol)
   Genes: OGY82643.1

16. dATP:cytidine 5'-phosphotransferase, EC 2.7.1.48
   dATP + Cytidine <=> CMP + H+ + dADP  (cytosol)
   Genes: OGY82643.1

17. GTP:cytidine 5'-phosphotransferase, EC 2.7.1.-, 2.7.1.48
   GTP + Cytidine => GDP + CMP + H+  (cytosol)
   Genes: OGY82643.1

18. ATP:cytidine 5'-phosphotransferase, EC 2.7.1.-, 2.7.1.213, 2.7.1.48
   ATP + Cytidine => ADP + CMP + H+  (cytosol)
   Genes: OGY82643.1

19. GTP:uridine 5'-phosphotransferase, EC 2.7.1.48
   GTP + Uridine => GDP + H+ + UMP  (cytosol)
   Genes: OGY82643.1

20. ATP:uridine 5'-phosphotransferase, EC 2.7.1.48
   ATP + Uridine => ADP + H+ + UMP  (cytosol)
   Genes: OGY82643.1

21. ATP:UDP phosphotransferase, EC 2.7.4.6
   ATP + UDP <=> ADP + UTP  (cytosol)
   Genes: OGY84448.1

22. UTP:uridine 5'-phosphotransferase, EC 2.7.1.48
   UTP + Uridine => UDP + H+ + UMP  (cytosol)
   Genes: OGY82643.1

23. UTP:L-glutamine amido-ligase (ADP-forming), EC 6.3.4.2
   H2O + ATP + L-Glutamine + UTP => ADP + Phosphate + L-Glutamate + CTP + 2 H+  (cytosol)
   Genes: OGY83764.1

24. ATP:CDP phosphotransferase, EC 2.7.4.6
   ATP + CDP <=> ADP + CTP  (cytosol)
   Genes: OGY84448.1

25. 2'-Deoxyuridine 5'-triphosphate:oxydized-thioredoxin 2'-oxidoreductase, EC 1.17.4.2
   CTP + trdrd => H2O + dCTP + trdox  (cytosol)

26. NADPH:oxidized-thioredoxin oxidoreductase, EC 1.6.4.5, 1.8.1.9
   NADPH + H+ + trdox <=> NADP + trdrd  (cytosol)
   Genes: OGY84096.1 or OGY82646.1 or OGY82686.1

27. UTP:ammonia ligase(ADP-forming), EC 6.3.4.2
   ATP + NH3 + UTP => ADP + Phosphate + CTP + 2 H+  (cytosol)
   Genes: OGY83764.1

28. UTP:cytidine 5'-phosphotransferase, EC 2.7.1.48
   UTP + Cytidine => UDP + CMP + H+  (cytosol)
   Genes: OGY82643.1

29. ATP:CMP phosphotransferase, EC 2.7.4.14, 2.7.4.25
   ATP + CMP + H+ => ADP + CDP  (cytosol)

30. Cytidine-5'-monophosphate phosphoribohydrolase, EC 3.2.2.10
   ribose-5-phosphate + Cytosine => H2O + CMP  (cytosol)

31. dTTP:uridine 5'-phosphotransferase, EC 2.7.1.48
   TTP + Uridine => dTDP + H+ + UMP  (cytosol)
   Genes: OGY82643.1

32. ATP:dTDP phosphotransferase, EC 2.7.4.6
   ATP + dTDP <=> ADP + TTP  (cytosol)
   Genes: OGY84448.1

33. dTTP:cytidine 5'-phosphotransferase, EC 2.7.1.48
   TTP + Cytidine => CMP + H+ + dTDP  (cytosol)
   Genes: OGY82643.1

Genes: OGY84448.1, OGY82643.1, OGY83764.1, OGY83737.1, OGY81655.1, OGY84096.1, OGY82646.1, OGY82686.1, OGY83258.1

Subsystem: Pyrimidine metabolism